One subsystem of metaCyc (sthiele/pyasp), a genome-scale metabolic model of an organism or community that the file does not name: 4 reactions.
The model file names no subsystems; reactions are grouped by the subsystem or pathway that their identifiers have in BiGG, VMH, KEGG or MetaCyc, so a group may be only a fragment of its pathway.

1. 2-trans,6-trans-farnesol:NADP+ 1-oxidoreductase
   NADP+: C21H25N7O17P3 + 2-trans,-6-trans-farnesol: C15H26O ⇌ H+: H + NADPH: C21H26N7O17P3 + 2-trans-6-trans-farnesal: C15H24O  (CCO-CYTOSOL)

2. rxn11534
   methyl (2-trans-6-trans)-farnesoate: C16H26O2 + oxygen: O2 + NADPH: C21H26N7O17P3 + H+: H ⇌ juvenile hormone III: C16H26O3 + NADP+: C21H25N7O17P3 + H2O: H2O  (CCO-CYTOSOL)

3. RXN-11619
   2-trans-6-trans-farnesal: C15H24O + NAD+: C21H26N7O14P2 + H2O: H2O ⇌ (2-trans-6-trans)-farnesoate: C15H23O2 + NADH: C21H27N7O14P2 + 2 H+: H  (CCO-CYTOSOL)

4. RXN-11587
   (2-trans-6-trans)-farnesoate: C15H23O2 + S-adenosyl-L-methionine: C15H23N6O5S ⇌ methyl (2-trans-6-trans)-farnesoate: C16H26O2 + S-adenosyl-L-homocysteine: C14H20N6O5S  (CCO-CYTOSOL)

Subsystem: juvenile hormone III biosynthesis I